Metabolic pathways - Trichomonas vaginalis (part 1 of 4)
KEGG pathway tva01100
Organism: Trichomonas vaginalis (Eukaryotes > Protists > Metamonada > Trichomonads)
Derived from the reference map by orthology, which does not show that the pathway is active here.
Class: Pathway map

Adenine ribonucleotide degradation, AMP => Urate (module M00958, complete in this genome):
(1) AMP <=> IMP. Reaction R00181. No gene is listed for this step.
(2) IMP <=> Inosine. IMP + H2O <=> Inosine + Orthophosphate (R01126, EC 3.1.3.5). Catalysed by 5'-nucleotidase: TVAGG3_0520710 (4752528), TVAG_2v0520710; 5'/3'-nucleotidase: TVAGG3_0259690 (4773809), TVAG_2v0259690.
(3) From the substrate of step 1: AMP <=> Adenosine. AMP + H2O <=> Adenosine + Orthophosphate (R00183, EC 3.1.3.5). Catalysed by 5'-nucleotidase: TVAGG3_0520710, TVAG_2v0520710; 5'/3'-nucleotidase: TVAGG3_0259690, TVAG_2v0259690.
(4) Adenosine <=> Inosine. Adenosine + H2O <=> Inosine + Ammonia (R01560, EC 3.5.4.4). Catalysed by adenosine deaminase: TVAGG3_1017710 (4770888), TVAG_2v1017710.
(5) Inosine <=> Hypoxanthine. Inosine + Orthophosphate <=> Hypoxanthine + alpha-D-Ribose 1-phosphate (R01863, EC 2.4.2.1). Catalysed by purine-nucleoside phosphorylase: TVAGG3_0231520 (4761658), TVAG_2v0231520.
(6) Hypoxanthine <=> Xanthine. Hypoxanthine + NAD+ + H2O <=> Xanthine + NADH + H+ (R01768, EC 1.17.1.4). Catalysed by xanthine dehydrogenase/oxidase: TVAGG3_0748490 (4750683), TVAGG3_0106740 (4752681), TVAG_2v0106740, TVAG_2v0748490. Alternatively: Hypoxanthine + Oxygen + H2O <=> Xanthine + Hydrogen peroxide (R01769, EC 1.17.3.2). Catalysed by xanthine dehydrogenase/oxidase: TVAGG3_0748490, TVAGG3_0106740, TVAG_2v0106740, TVAG_2v0748490.
(7) Xanthine <=> Urate. Xanthine + NAD+ + H2O <=> Urate + NADH + H+ (R02103, EC 1.17.1.4). Catalysed by xanthine dehydrogenase/oxidase: TVAGG3_0748490, TVAGG3_0106740, TVAG_2v0106740, TVAG_2v0748490. Alternatively: Xanthine + H2O + Oxygen <=> Urate + Hydrogen peroxide (R02107, EC 1.17.3.2). Catalysed by xanthine dehydrogenase/oxidase: TVAGG3_0748490, TVAGG3_0106740, TVAG_2v0106740, TVAG_2v0748490.

Guanine ribonucleotide degradation, GMP => Urate (module M00959, complete in this genome):
(1) GMP <=> Guanosine. GMP + H2O <=> Guanosine + Orthophosphate (R01227, EC 3.1.3.5). Catalysed by 5'-nucleotidase: TVAGG3_0520710, TVAG_2v0520710; 5'/3'-nucleotidase: TVAGG3_0259690, TVAG_2v0259690.
(2) Guanosine <=> Guanine. Guanosine + Orthophosphate <=> Guanine + alpha-D-Ribose 1-phosphate (R02147, EC 2.4.2.1). Catalysed by purine-nucleoside phosphorylase: TVAGG3_0231520, TVAG_2v0231520.
(3) Guanine <=> Xanthine. Guanine + H2O <=> Xanthine + Ammonia (R01676, EC 3.5.4.3). Catalysed by guanine deaminase: TVAGG3_0594500 (4757819), TVAG_2v0594500.
(4) Xanthine <=> Urate. Reaction R02103 (TVAGG3_0748490, TVAGG3_0106740, TVAG_2v0106740, TVAG_2v0748490), as in step 7 of module M00958. Alternatively: Reaction R02107 (TVAGG3_0748490, TVAGG3_0106740, TVAG_2v0106740, TVAG_2v0748490), as in step 7 of module M00958.

Inositol phosphate metabolism, Ins(1,3,4)P3 => phytate (module M00132, complete in this genome):
(1) 1D-myo-Inositol 1,3,4-trisphosphate <=> 1D-myo-Inositol 1,3,4,6-tetrakisphosphate. ATP + 1D-myo-Inositol 1,3,4-trisphosphate <=> ADP + 1D-myo-Inositol 1,3,4,6-tetrakisphosphate (R03429, EC 2.7.1.159). Catalysed by inositol-1,3,4-trisphosphate 5/6-kinase / inositol-tetrakisphosphate 1-kinase: TVAGG3_1048890 (4771235), TVAG_2v1048890.
(2) 1D-myo-Inositol 1,3,4,6-tetrakisphosphate <=> 1D-myo-Inositol 1,3,4,5,6-pentakisphosphate. ATP + 1D-myo-Inositol 1,3,4,6-tetrakisphosphate <=> ADP + 1D-myo-Inositol 1,3,4,5,6-pentakisphosphate (R03478, EC 2.7.1.140). Catalysed by inositol-polyphosphate multikinase: TVAGG3_0894850 (4764287), TVAG_2v0894850.
(3) 1D-myo-Inositol 1,3,4,5,6-pentakisphosphate <=> Phytic acid. Phytic acid + ADP <=> 1D-myo-Inositol 1,3,4,5,6-pentakisphosphate + ATP (R05202, EC 2.7.1.158). Catalysed by inositol-pentakisphosphate 2-kinase: TVAGG3_0271060 (4752289), TVAG_2v0271060.

UDP-Glc biosynthesis, Glc => UDP-Glc (module M00549, complete in this genome):
(1) alpha-D-Glucose <=> alpha-D-Glucose 6-phosphate. ATP + alpha-D-Glucose <=> ADP + alpha-D-Glucose 6-phosphate (R01786, EC 2.7.1.2). Catalysed by glucokinase: TVAGG3_0769650 (4747139), TVAGG3_0060660 (4749390), TVAGG3_0879300 (4752839), TVAGG3_0359720 (4763168), TVAGG3_0471700 (4766707), TVAGG3_0550770 (4769028), TVAGG3_0672910 (4772993), TVAGG3_0028180 (5466665), TVAGG3_1046890 (5469078), TVAG_2v0028180, TVAG_2v0060660, TVAG_2v0359720, TVAG_2v0471700, TVAG_2v0550770, TVAG_2v0672910, TVAG_2v0769650, TVAG_2v0879300, TVAG_2v1046890.
(2) alpha-D-Glucose 6-phosphate <=> D-Glucose 1-phosphate. D-Glucose 1-phosphate <=> alpha-D-Glucose 6-phosphate (R00959, EC 5.4.2.2). Catalysed by phosphoglucomutase: TVAGG3_0833850 (4753261), TVAGG3_0631110 (4773676), TVAG_2v0631110, TVAG_2v0833850; phosphoglucomutase / phosphopentomutase: TVAGG3_0159340 (4748563), TVAG_2v0159340.
(3) D-Glucose 1-phosphate <=> UDP-glucose. UTP + D-Glucose 1-phosphate <=> Diphosphate + UDP-glucose (R00289, EC 2.7.7.9). Catalysed by UTP--glucose-1-phosphate uridylyltransferase: TVAGG3_0563970 (4767410), TVAGG3_0321460 (4772486), TVAGG3_0560190 (5464588), TVAG_2v0321460, TVAG_2v0560190, TVAG_2v0563970.

Phosphatidylcholine (PC) biosynthesis, PE => PC (module M00091, complete in this genome):
(1) Phosphatidylethanolamine <=> Phosphatidyl-N-methylethanolamine. S-Adenosyl-L-methionine + Phosphatidylethanolamine <=> S-Adenosyl-L-homocysteine + Phosphatidyl-N-methylethanolamine (R02056, EC 2.1.1.17). Catalysed by phosphatidylethanolamine/phosphatidyl-N-methylethanolamine N-methyltransferase: TVAGG3_0078190 (4765933), TVAGG3_0981120 (4768398), TVAG_2v0078190, TVAG_2v0981120.
(2) Phosphatidyl-N-methylethanolamine <=> Phosphatidyl-N-dimethylethanolamine. S-Adenosyl-L-methionine + Phosphatidyl-N-methylethanolamine <=> S-Adenosyl-L-homocysteine + Phosphatidyl-N-dimethylethanolamine (R03424, EC 2.1.1.71). Catalysed by phosphatidyl-N-methylethanolamine N-methyltransferase: TVAG_2v0895080; phosphatidylethanolamine/phosphatidyl-N-methylethanolamine N-methyltransferase: TVAGG3_0078190, TVAGG3_0981120, TVAG_2v0078190, TVAG_2v0981120.
(3) Phosphatidyl-N-dimethylethanolamine <=> Phosphatidylcholine. S-Adenosyl-L-methionine + Phosphatidyl-N-dimethylethanolamine <=> S-Adenosyl-L-homocysteine + Phosphatidylcholine (R01320, EC 2.1.1.71). Catalysed by phosphatidyl-N-methylethanolamine N-methyltransferase: TVAG_2v0895080; phosphatidylethanolamine/phosphatidyl-N-methylethanolamine N-methyltransferase: TVAGG3_0078190, TVAGG3_0981120, TVAG_2v0078190, TVAG_2v0981120.

Phosphatidylethanolamine (PE) biosynthesis, ethanolamine => PE (module M00092, complete in this genome):
(1) Ethanolamine <=> Ethanolamine phosphate. ATP + Ethanolamine <=> ADP + Ethanolamine phosphate (R01468, EC 2.7.1.82). Catalysed by ethanolamine kinase: TVAGG3_0933980 (4765890), TVAG_2v0933980.
(2) Ethanolamine phosphate <=> CDP-ethanolamine. CTP + Ethanolamine phosphate <=> Diphosphate + CDP-ethanolamine (R02038, EC 2.7.7.14). Catalysed by ethanolamine-phosphate cytidylyltransferase: TVAGG3_1075630 (4750162), TVAG_2v1075630.
(3) CDP-ethanolamine <=> Phosphatidylethanolamine. CDP-ethanolamine + 1,2-Diacyl-sn-glycerol <=> CMP + Phosphatidylethanolamine (R02057, EC 2.7.8.1). Catalysed by ethanolaminephosphotransferase: TVAGG3_0002870 (4757019), TVAGG3_0813320 (4760690), TVAGG3_0007680 (4761893), TVAG_2v0002870, TVAG_2v0007680, TVAG_2v0813320.

UDP-L-Rha biosynthesis, UDP-Glc => UDP-L-Rha (module M01021, complete in this genome):
(1) UDP-glucose <=> UDP-4-dehydro-6-deoxy-D-glucose. UDP-glucose <=> UDP-4-dehydro-6-deoxy-D-glucose + H2O (R00293, EC 4.2.1.76). Catalysed by UDP-glucose 4,6-dehydratase: TVAGG3_0934210 (4742098), TVAG_2v0934210.
(2) UDP-4-dehydro-6-deoxy-D-glucose <=> UDP-4-keto-rhamnose (R08704, EC 1.1.1.-, 5.1.3.-). Catalysed by 3,5-epimerase/4-reductase: TVAGG3_0535400 (4762753), TVAGG3_1013510 (5464139), TVAG_2v0535400, TVAG_2v1013510.
(3) UDP-4-keto-rhamnose <=> UDP-L-rhamnose. UDP-4-keto-rhamnose + NADPH + H+ <=> UDP-L-rhamnose + NADP+ (R08705, EC 1.1.1.-). Catalysed by 3,5-epimerase/4-reductase: TVAGG3_0535400, TVAGG3_1013510, TVAG_2v0535400, TVAG_2v1013510.

GDP-Man biosynthesis, Fru-6P => GDP-Man (module M01000, complete in this genome):
(1) D-Fructose 6-phosphate <=> D-Mannose 6-phosphate. D-Mannose 6-phosphate <=> D-Fructose 6-phosphate (R00772, EC 5.3.1.8). Catalysed by mannose-6-phosphate isomerase: TVAGG3_0320070 (4771489), TVAG_2v0320070.
(2) D-Mannose 6-phosphate <=> D-Mannose 1-phosphate (R01818, EC 5.4.2.8). Catalysed by phosphomannomutase: TVAGG3_0946360 (4761340), TVAGG3_0420320 (4770179), TVAG_2v0420320, TVAG_2v0946360; phosphomannomutase: TVAGG3_0844410 (4744068), TVAG_2v0844410.
(3) D-Mannose 1-phosphate <=> GDP-mannose. GTP + D-Mannose 1-phosphate <=> Diphosphate + GDP-mannose (R00885, EC 2.7.7.13). Catalysed by mannose-1-phosphate guanylyltransferase: TVAGG3_0760400 (4746707), TVAGG3_0725600 (4767217), TVAGG3_0600680 (5465307), TVAG_2v0600680, TVAG_2v0725600, TVAG_2v0760400.

Glycogen degradation, glycogen => glucose-6P (module M00855, complete in this genome):
(1) Starch <=> D-Glucose 1-phosphate. Starch + Orthophosphate <=> Amylose + D-Glucose 1-phosphate (R02111, EC 2.4.1.1). Catalysed by glycogen phosphorylase: TVAGG3_0786640 (4743872), TVAGG3_1041550 (4774533), TVAG_2v0786640, TVAG_2v1041550; 4-alpha-glucanotransferase: TVAGG3_0993460 (4720671), TVAGG3_0794900 (4747249), TVAGG3_0001810 (4748181), TVAGG3_0946950 (4749113), TVAGG3_0221760 (4755228), TVAGG3_0232100 (4755597), TVAGG3_0163930 (4758822), TVAGG3_0821020 (4766495), TVAGG3_0969590 (4770818), TVAGG3_0543560 (5465035), TVAG_2v0001810, TVAG_2v0163930, TVAG_2v0221760, TVAG_2v0232100, TVAG_2v0543560, TVAG_2v0794900, TVAG_2v0821020, TVAG_2v0946950, TVAG_2v0969590, TVAG_2v0993460; glycogen debranching enzyme: TVAGG3_0583500 (4757953), TVAGG3_0353620 (4760889), TVAGG3_0978730 (4774904), TVAG_2v0353620, TVAG_2v0583500, TVAG_2v0978730.
(2) D-Glucose 1-phosphate <=> D-Glucose 6-phosphate (R08639, EC 5.4.2.2). Catalysed by phosphoglucomutase: TVAGG3_0833850, TVAGG3_0631110, TVAG_2v0631110, TVAG_2v0833850.

Pentose phosphate pathway (Pentose phosphate cycle) (module M00004, partly present):
(1) beta-D-Glucose 6-phosphate <=> D-Glucono-1,5-lactone 6-phosphate. Reaction R02736 or R10907. No gene is listed for this step.
(2) D-Glucono-1,5-lactone 6-phosphate <=> 6-Phospho-D-gluconate. Reaction R02035. No gene is listed for this step.
(3) 6-Phospho-D-gluconate <=> D-Ribulose 5-phosphate. 6-Phospho-D-gluconate + NADP+ <=> D-Ribulose 5-phosphate + CO2 + NADPH + H+ (R01528, EC 1.1.1.44). Catalysed by 6-phosphogluconate dehydrogenase: TVAGG3_0982660 (4769493), TVAG_2v0982660. Alternatively: 6-Phospho-D-gluconate + NAD+ <=> D-Ribulose 5-phosphate + CO2 + NADH + H+ (R10221, EC 1.1.1.343). Catalysed by 6-phosphogluconate dehydrogenase: TVAGG3_0982660, TVAG_2v0982660.
(4) D-Ribulose 5-phosphate <=> D-Xylulose 5-phosphate (R01529, EC 5.1.3.1). Catalysed by ribulose-phosphate 3-epimerase: TVAGG3_0332100 (4745968), TVAG_2v0332100.
(5) From the product of step 3: D-Ribulose 5-phosphate <=> D-Ribose 5-phosphate. D-Ribose 5-phosphate <=> D-Ribulose 5-phosphate (R01056, EC 5.3.1.6). Catalysed by ribose 5-phosphate isomerase B: TVAGG3_0042450 (4750236), TVAG_2v0042450.
(6) D-Ribose 5-phosphate + D-Xylulose 5-phosphate <=> Sedoheptulose 7-phosphate + D-Glyceraldehyde 3-phosphate. Sedoheptulose 7-phosphate + D-Glyceraldehyde 3-phosphate <=> D-Ribose 5-phosphate + D-Xylulose 5-phosphate (R01641, EC 2.2.1.1). Catalysed by transketolase: TVAGG3_0049150 (4765455), TVAGG3_0961100 (4772707), TVAG_2v0049150, TVAG_2v0961100.
(7) Sedoheptulose 7-phosphate + D-Glyceraldehyde 3-phosphate <=> D-Erythrose 4-phosphate + D-Fructose 6-phosphate. Reaction R08575. No gene is listed for this step.
(8) D-Erythrose 4-phosphate + D-Xylulose 5-phosphate <=> D-Fructose 6-phosphate + D-Glyceraldehyde 3-phosphate. D-Fructose 6-phosphate + D-Glyceraldehyde 3-phosphate <=> D-Erythrose 4-phosphate + D-Xylulose 5-phosphate (R01067, EC 2.2.1.1). Catalysed by transketolase: TVAGG3_0049150, TVAGG3_0961100, TVAG_2v0049150, TVAG_2v0961100.
(9) D-Fructose 6-phosphate <=> alpha-D-Glucose 6-phosphate. alpha-D-Glucose 6-phosphate <=> D-Fructose 6-phosphate (R13199, EC 5.3.1.9). Catalysed by glucose-6-phosphate isomerase: TVAGG3_0282580 (4769242), TVAGG3_0939140 (4771558), TVAG_2v0282580, TVAG_2v0939140.
(10) alpha-D-Glucose 6-phosphate <=> beta-D-Glucose 6-phosphate (R02739, EC 5.3.1.9). Catalysed by glucose-6-phosphate isomerase: TVAGG3_0282580, TVAGG3_0939140, TVAG_2v0282580, TVAG_2v0939140.

Glycolysis (Embden-Meyerhof pathway), glucose => pyruvate (module M00001, partly present):
(1) alpha-D-Glucose <=> alpha-D-Glucose 6-phosphate. Reaction R01786 (TVAGG3_0769650, TVAGG3_0060660, TVAGG3_0879300, TVAGG3_0359720, TVAGG3_0471700, TVAGG3_0550770, TVAGG3_0672910, TVAGG3_0028180, TVAGG3_1046890, TVAG_2v0028180, TVAG_2v0060660, TVAG_2v0359720, TVAG_2v0471700, TVAG_2v0550770, TVAG_2v0672910, TVAG_2v0769650, TVAG_2v0879300, TVAG_2v1046890), as in step 1 of module M00549.
(2) alpha-D-Glucose 6-phosphate <=> D-Fructose 6-phosphate. Reaction R13199 (TVAGG3_0282580, TVAGG3_0939140, TVAG_2v0282580, TVAG_2v0939140), as in step 9 of module M00004.
(3) D-Fructose 6-phosphate <=> D-Fructose 1,6-bisphosphate. ATP + D-Fructose 6-phosphate <=> ADP + D-Fructose 1,6-bisphosphate (R00756, EC 2.7.1.11). Catalysed by ATP-dependent phosphofructokinase / diphosphate-dependent phosphofructokinase: TVAGG3_0713750 (4750641), TVAGG3_0945420 (4763464), TVAGG3_1029980 (4766573), TVAGG3_0001150 (4768672), TVAGG3_1017540 (4770885), TVAGG3_0896440 (4770979), TVAGG3_0696580 (4775003), TVAG_2v0001150, TVAG_2v0696580, TVAG_2v0713750, TVAG_2v0896440, TVAG_2v0945420, TVAG_2v1017540, TVAG_2v1029980.
(4) D-Fructose 1,6-bisphosphate <=> Glycerone phosphate + D-Glyceraldehyde 3-phosphate (R01068, EC 4.1.2.13). Catalysed by fructose-bisphosphate aldolase, class II: TVAGG3_0701210 (4744189), TVAGG3_0100860 (4751951), TVAGG3_0355660 (4755919), TVAGG3_0701530 (4757205), TVAGG3_0701420 (4757215), TVAGG3_0120590 (4761004), TVAGG3_0960830 (4772731), TVAG_2v0100860, TVAG_2v0120590, TVAG_2v0355660, TVAG_2v0701210, TVAG_2v0701420, TVAG_2v0701530, TVAG_2v0960830.
(5) Glycerone phosphate <=> D-Glyceraldehyde 3-phosphate. D-Glyceraldehyde 3-phosphate <=> Glycerone phosphate (R01015, EC 5.3.1.1). Catalysed by triosephosphate isomerase (TIM): TVAGG3_0815950 (4749642), TVAGG3_0803410 (4766009), TVAG_2v0803410, TVAG_2v0815950.
(6) D-Glyceraldehyde 3-phosphate <=> 3-Phospho-D-glyceroyl phosphate. Reaction R01061 or R01063. No gene is listed for this step.
(7) 3-Phospho-D-glyceroyl phosphate <=> 3-Phospho-D-glycerate. ATP + 3-Phospho-D-glycerate <=> ADP + 3-Phospho-D-glyceroyl phosphate (R01512, EC 2.7.2.3). Catalysed by phosphoglycerate kinase: TVAGG3_0481100 (4759482), TVAGG3_0013790 (5464286), TVAG_2v0013790, TVAG_2v0481100.
(8) 3-Phospho-D-glycerate <=> 2-Phospho-D-glycerate. 2-Phospho-D-glycerate <=> 3-Phospho-D-glycerate (R01518, EC 5.4.2.11, 5.4.2.12). Catalysed by 2,3-bisphosphoglycerate-dependent phosphoglycerate mutase: TVAGG3_0166600 (4771065), TVAGG3_0608330 (5463531), TVAG_2v0166600, TVAG_2v0608330; 2,3-bisphosphoglycerate-independent phosphoglycerate mutase: TVAGG3_0472050 (4766680), TVAG_2v0472050.
(9) 2-Phospho-D-glycerate <=> Phosphoenolpyruvate. 2-Phospho-D-glycerate <=> Phosphoenolpyruvate + H2O (R00658, EC 4.2.1.11). Catalysed by enolase 1/2/3: TVAGG3_0959570 (4750411), TVAGG3_0032570 (4761249), TVAGG3_0945490 (4763473), TVAGG3_0274300 (4764398), TVAGG3_0062180 (4766437), TVAGG3_0309560 (4767990), TVAGG3_0043450 (4768544), TVAGG3_1048680 (4771259), TVAG_2v0032570, TVAG_2v0043450, TVAG_2v0062180, TVAG_2v0274300, TVAG_2v0309560, TVAG_2v0945490, TVAG_2v0959570, TVAG_2v1048680.
(10) Phosphoenolpyruvate <=> Pyruvate. Reaction R00200. No gene is listed for this step.

C5 isoprenoid biosynthesis, mevalonate pathway (module M00095, partly present):
(1) Acetyl-CoA <=> Acetoacetyl-CoA. 2 Acetyl-CoA <=> CoA + Acetoacetyl-CoA (R00238, EC 2.3.1.9). Catalysed by acetyl-CoA C-acetyltransferase: TVAGG3_0542200 (4768763), TVAGG3_0983790 (5464008), TVAG_2v0542200, TVAG_2v0983790.
(2) Acetoacetyl-CoA + Acetyl-CoA <=> (S)-3-Hydroxy-3-methylglutaryl-CoA. (S)-3-Hydroxy-3-methylglutaryl-CoA + CoA <=> Acetyl-CoA + H2O + Acetoacetyl-CoA (R01978, EC 2.3.3.10). Catalysed by hydroxymethylglutaryl-CoA synthase: TVAGG3_1040680 (4747456), TVAGG3_1020550 (4758639), TVAG_2v1020550, TVAG_2v1040680.
(3) (S)-3-Hydroxy-3-methylglutaryl-CoA <=> (R)-Mevalonate. Reaction R02082. No gene is listed for this step.
(4) (R)-Mevalonate <=> (R)-5-Phosphomevalonate. ATP + (R)-Mevalonate <=> ADP + (R)-5-Phosphomevalonate (R02245, EC 2.7.1.36). Catalysed by mevalonate kinase: TVAGG3_0305100 (4771404), TVAG_2v0305100.
(5) (R)-5-Phosphomevalonate <=> (R)-5-Diphosphomevalonate. ATP + (R)-5-Phosphomevalonate <=> ADP + (R)-5-Diphosphomevalonate (R03245, EC 2.7.4.2). Catalysed by phosphomevalonate kinase: TVAGG3_0018310 (4770422), TVAG_2v0018310.
(6) (R)-5-Diphosphomevalonate <=> Isopentenyl diphosphate. ATP + (R)-5-Diphosphomevalonate <=> ADP + Orthophosphate + Isopentenyl diphosphate + CO2 (R01121, EC 4.1.1.33). Catalysed by diphosphomevalonate decarboxylase: TVAGG3_0172600 (4766077), TVAG_2v0172600.
(7) Isopentenyl diphosphate <=> Dimethylallyl diphosphate (R01123, EC 5.3.3.2). Catalysed by isopentenyl-diphosphate Delta-isomerase: TVAGG3_0222360 (4760409), TVAGG3_0275600 (4773542), TVAG_2v0222360, TVAG_2v0275600.

Deoxyribonucleotide biosynthesis, ADP/GDP/CDP/UDP => dATP/dGTP/dCTP/dUTP (module M00053, partly present):
(1) ADP <=> dADP. Reaction R02017. No gene is listed for this step.
(2) dADP <=> dATP. ATP + dADP <=> ADP + dATP (R01137, EC 2.7.4.6). Catalysed by nucleoside-diphosphate kinase: TVAGG3_0062080 (4766428), TVAGG3_0973970 (4769103), TVAG_2v0062080, TVAG_2v0973970; adenylate/nucleoside-diphosphate kinase: TVAGG3_0413570 (4760242), TVAG_2v0413570.
(3) New starting compound: GDP <=> dGDP. Reaction R02019. No gene is listed for this step.
(4) dGDP <=> dGTP. ATP + dGDP <=> ADP + dGTP (R01857, EC 2.7.4.6). Catalysed by nucleoside-diphosphate kinase: TVAGG3_0062080, TVAGG3_0973970, TVAG_2v0062080, TVAG_2v0973970; adenylate/nucleoside-diphosphate kinase: TVAGG3_0413570, TVAG_2v0413570.
(5) New starting compound: CDP <=> dCDP. Reaction R02024. No gene is listed for this step.
(6) dCDP <=> dCTP. ATP + dCDP <=> ADP + dCTP (R02326, EC 2.7.4.6). Catalysed by nucleoside-diphosphate kinase: TVAGG3_0062080, TVAGG3_0973970, TVAG_2v0062080, TVAG_2v0973970; adenylate/nucleoside-diphosphate kinase: TVAGG3_0413570, TVAG_2v0413570.
(7) New starting compound: UDP <=> dUDP. Reaction R02018. No gene is listed for this step.
(8) dUDP <=> dUTP. ATP + dUDP <=> ADP + dUTP (R02331, EC 2.7.4.6). Catalysed by nucleoside-diphosphate kinase: TVAGG3_0062080, TVAGG3_0973970, TVAG_2v0062080, TVAG_2v0973970; adenylate/nucleoside-diphosphate kinase: TVAGG3_0413570, TVAG_2v0413570.

N-glycan precursor trimming (module M00073, partly present):
(1) (Glc)3 (GlcNAc)2 (Man)9 (Asn)1 <=> (Glc)2 (GlcNAc)2 (Man)9 (Asn)1. Reaction R05979. No gene is listed for this step.
(2) (Glc)2 (GlcNAc)2 (Man)9 (Asn)1 <=> (Glc)1 (GlcNAc)2 (Man)9 (Asn)1. H2O + G00171 <=> D-Glucose + G00010 (R05980, EC 3.2.1.207). Catalysed by mannosyl-oligosaccharide alpha-1,3-glucosidase: TVAGG3_0200970 (4749791), TVAGG3_0619320 (4751263), TVAGG3_0460620 (4753290), TVAGG3_0954430 (4753386), TVAGG3_0767390 (4760545), TVAGG3_1021840 (4760804), TVAGG3_0662730 (4773930), TVAGG3_0719050 (4774134), TVAGG3_0288950 (5463432), TVAGG3_0262360 (5467678), TVAGG3_0508420 (5467995), TVAG_2v0200970, TVAG_2v0262360, TVAG_2v0288950, TVAG_2v0460620, TVAG_2v0508420, TVAG_2v0619320, TVAG_2v0662730, TVAG_2v0719050, TVAG_2v0767390, TVAG_2v0954430, TVAG_2v1021840.
(3) (Glc)1 (GlcNAc)2 (Man)9 (Asn)1 <=> (GlcNAc)2 (Man)9 (Asn)1. H2O + G00010 <=> D-Glucose + G00011 (R05981, EC 3.2.1.207). Catalysed by mannosyl-oligosaccharide alpha-1,3-glucosidase: TVAGG3_0200970, TVAGG3_0619320, TVAGG3_0460620, TVAGG3_0954430, TVAGG3_0767390, TVAGG3_1021840, TVAGG3_0662730, TVAGG3_0719050, TVAGG3_0288950, TVAGG3_0262360, TVAGG3_0508420, TVAG_2v0200970, TVAG_2v0262360, TVAG_2v0288950, TVAG_2v0460620, TVAG_2v0508420, TVAG_2v0619320, TVAG_2v0662730, TVAG_2v0719050, TVAG_2v0767390, TVAG_2v0954430, TVAG_2v1021840.
(4) (GlcNAc)2 (Man)9 (Asn)1 <=> (GlcNAc)2 (Man)8 (Asn)1. H2O + G00011 <=> D-Mannose + G10694 (R06722, EC 3.2.1.209). Catalysed by endoplasmic reticulum Man9GlcNAc2 1,2-alpha-mannosidase: TVAGG3_0045470 (4747121), TVAGG3_1088290 (4752644), TVAGG3_0340170 (4769358), TVAGG3_0862460 (4770314), TVAGG3_1001150 (4774793), TVAGG3_0272050 (5465522), TVAG_2v0045470, TVAG_2v0272050, TVAG_2v0340170, TVAG_2v0862460, TVAG_2v1001150, TVAG_2v1088290.
(5) (GlcNAc)2 (Man)8 (Asn)1 <=> (GlcNAc)2 (Man)5 (Asn)1. G10694 + 3 H2O <=> G00012 + 3 D-Mannose (R12479, EC 3.2.1.113). Catalysed by mannosyl-oligosaccharide alpha-1,2-mannosidase: TVAGG3_1059980 (4729178), TVAGG3_1059890 (4739366), TVAGG3_1060320 (4744405), TVAGG3_0784160 (4745348), TVAGG3_0377590 (4745927), TVAGG3_0442860 (4753219), TVAGG3_0717880 (4755445), TVAGG3_0783690 (4756147), TVAGG3_0688230 (4758152), TVAGG3_0985460 (4759517), TVAGG3_0411290 (4762706), TVAGG3_0358550 (4768978), TVAGG3_0366170 (4769835), TVAGG3_0507320 (4770685), TVAGG3_0384900 (4775469), TVAGG3_1059930 (75684496), TVAGG3_1060060 (75684499), TVAGG3_1060100 (75684501), TVAG_2v0358550, TVAG_2v0366170, TVAG_2v0377590, TVAG_2v0384900, TVAG_2v0411290, TVAG_2v0442860, TVAG_2v0507320, TVAG_2v0688230, TVAG_2v0717880, TVAG_2v0783690, TVAG_2v0784160, TVAG_2v0985460, TVAG_2v1059890, TVAG_2v1059930, TVAG_2v1059980, TVAG_2v1060060, TVAG_2v1060100, TVAG_2v1060320.

Pyrimidine deoxyribonucleotide biosynthesis, UDP => dTTP (module M00938, partly present):
(1) UDP <=> dUDP. Reaction R02018. No gene is listed for this step.
(2) dUDP <=> dUTP. Reaction R02331 (TVAGG3_0062080, TVAGG3_0973970, TVAG_2v0062080, TVAG_2v0973970, TVAGG3_0413570, TVAG_2v0413570), as in step 8 of module M00053.
(3) dUTP <=> dUMP. dUTP + H2O <=> dUMP + Diphosphate (R02100, EC 3.6.1.23). Catalysed by dUTP diphosphatase: TVAGG3_0340130 (4769354), TVAG_2v0340130.
(4) dUMP <=> dTMP. Reaction R02101 or R06613. No gene is listed for this step.
(5) dTMP <=> dTDP. ATP + dTMP <=> ADP + dTDP (R02094, EC 2.7.4.9). Catalysed by dTMP kinase: TVAGG3_0446790 (4740055), TVAGG3_0571790 (4754801), TVAG_2v0446790, TVAG_2v0571790.
(6) dTDP <=> dTTP. ATP + dTDP <=> ADP + dTTP (R02093, EC 2.7.4.6). Catalysed by nucleoside-diphosphate kinase: TVAGG3_0062080, TVAGG3_0973970, TVAG_2v0062080, TVAG_2v0973970; adenylate/nucleoside-diphosphate kinase: TVAGG3_0413570, TVAG_2v0413570.

Pyrimidine ribonucleotide biosynthesis, UMP => UDP/UTP,CDP/CTP (module M00052, partly present):
(1) UMP <=> UDP. ATP + UMP <=> ADP + UDP (R00158, EC 2.7.4.14). Catalysed by UMP-CMP kinase: TVAGG3_0155900 (4749024), TVAGG3_0659230 (4749564), TVAGG3_0560700 (5464560), TVAGG3_0258980 (75647102), TVAG_2v0155900, TVAG_2v0258980, TVAG_2v0560700, TVAG_2v0659230.
(2) UDP <=> UTP. ATP + UDP <=> ADP + UTP (R00156, EC 2.7.4.6). Catalysed by nucleoside-diphosphate kinase: TVAGG3_0062080, TVAGG3_0973970, TVAG_2v0062080, TVAG_2v0973970; adenylate/nucleoside-diphosphate kinase: TVAGG3_0413570, TVAG_2v0413570.
(3) UTP <=> CTP. Reaction R00571 or R00573. No gene is listed for this step.
(4) CTP <=> CDP. ATP + CDP <=> ADP + CTP (R00570, EC 2.7.4.6). Catalysed by nucleoside-diphosphate kinase: TVAGG3_0062080, TVAGG3_0973970, TVAG_2v0062080, TVAG_2v0973970; adenylate/nucleoside-diphosphate kinase: TVAGG3_0413570, TVAG_2v0413570.

Coenzyme A biosynthesis, pantothenate => CoA (module M00120, partly present):
(1) Pantothenate <=> D-4'-Phosphopantothenate. ATP + Pantothenate <=> ADP + D-4'-Phosphopantothenate (R03018, EC 2.7.1.33). Catalysed by type II pantothenate kinase: TVAGG3_0884750 (4731973), TVAGG3_0886660 (4734872), TVAGG3_0436900 (4743842), TVAGG3_0148720 (4757904), TVAGG3_0885710 (75676901), TVAG_2v0148720, TVAG_2v0436900, TVAG_2v0884750, TVAG_2v0885710, TVAG_2v0886660.
(2) D-4'-Phosphopantothenate <=> (R)-4'-Phosphopantothenoyl-L-cysteine. Reaction R04230 or R04231. No gene is listed for this step.
(3) (R)-4'-Phosphopantothenoyl-L-cysteine <=> Pantetheine 4'-phosphate. Reaction R03269. No gene is listed for this step.
(4) Pantetheine 4'-phosphate <=> Dephospho-CoA. ATP + Pantetheine 4'-phosphate <=> Diphosphate + Dephospho-CoA (R03035, EC 2.7.7.3). Catalysed by pantetheine-phosphate adenylyltransferase: TVAGG3_0077660 (4765973), TVAG_2v0077660.
(5) Dephospho-CoA <=> CoA. ATP + Dephospho-CoA <=> ADP + CoA (R00130, EC 2.7.1.24). Catalysed by dephospho-CoA kinase: TVAGG3_0983710 (5464016), TVAG_2v0983710.

Glycogen biosynthesis, glucose-1P => glycogen/starch (module M00854, partly present):
(1) D-Glucose 1-phosphate <=> UDP-glucose. Reaction R00289 (TVAGG3_0563970, TVAGG3_0321460, TVAGG3_0560190, TVAG_2v0321460, TVAG_2v0560190, TVAG_2v0563970), as in step 3 of module M00549.
(2) UDP-glucose <=> Amylose. UDP-glucose + Amylose <=> UDP + Amylose (R00292, EC 2.4.1.11, 2.4.1.242). Catalysed by glycogenin: TVAGG3_0852220 (4753872), TVAG_2v0852220.
(3) From the substrate of step 1: D-Glucose 1-phosphate <=> ADP-glucose. Reaction R00948. No gene is listed for this step.
(4) ADP-glucose <=> Amylose. Reaction R02421. No gene is listed for this step.
(5) Amylose <=> Starch (R02110, EC 2.4.1.18). Catalysed by 1,4-alpha-glucan branching enzyme: TVAGG3_0612220 (4762363), TVAGG3_0379800 (4767481), TVAG_2v0379800, TVAG_2v0612220.

Serine biosynthesis, glycerate-3P => serine (module M00020, partly present):
(1) 3-Phospho-D-glycerate <=> 3-Phosphonooxypyruvate. 3-Phospho-D-glycerate + NAD+ <=> 3-Phosphonooxypyruvate + NADH + H+ (R01513, EC 1.1.1.95). Catalysed by D-3-phosphoglycerate dehydrogenase / 2-oxoglutarate reductase: TVAGG3_0163780 (4758829), TVAG_2v0163780.
(2) 3-Phosphonooxypyruvate <=> O-Phospho-L-serine. O-Phospho-L-serine + 2-Oxoglutarate <=> 3-Phosphonooxypyruvate + L-Glutamate (R04173, EC 2.6.1.52). Catalysed by phosphoserine aminotransferase: TVAGG3_0849420 (4747949), TVAGG3_0805200 (4773334), TVAGG3_0771390 (5468653), TVAG_2v0771390, TVAG_2v0805200, TVAG_2v0849420.
(3) O-Phospho-L-serine <=> L-Serine. Reaction R00582. No gene is listed for this step.

Ethylene biosynthesis, methionine => ethylene (module M00368, partly present):
(1) L-Methionine <=> S-Adenosyl-L-methionine. Orthophosphate + Diphosphate + S-Adenosyl-L-methionine <=> ATP + L-Methionine + H2O (R00177, EC 2.5.1.6). Catalysed by S-adenosylmethionine synthetase: TVAGG3_0192920 (4745835), TVAGG3_0985760 (4759545), TVAGG3_0612360 (4762349), TVAGG3_0895110 (4764301), TVAGG3_0445150 (4766389), TVAGG3_0846200 (4773416), TVAG_2v0192920, TVAG_2v0445150, TVAG_2v0612360, TVAG_2v0846200, TVAG_2v0895110, TVAG_2v0985760.
(2) S-Adenosyl-L-methionine <=> 1-Aminocyclopropane-1-carboxylate. S-Adenosyl-L-methionine <=> 1-Aminocyclopropane-1-carboxylate + 5'-Methylthioadenosine (R00179, EC 4.4.1.14). Catalysed by 1-aminocyclopropane-1-carboxylate synthase: TVAGG3_0634000 (4751440), TVAG_2v0634000.
(3) 1-Aminocyclopropane-1-carboxylate <=> Ethylene. Reaction R07214. No gene is listed for this step.

C10-C20 isoprenoid biosynthesis, bacteria (module M00364, partly present):
(1) Dimethylallyl diphosphate + Isopentenyl diphosphate <=> Geranyl diphosphate. Dimethylallyl diphosphate + Isopentenyl diphosphate <=> Diphosphate + Geranyl diphosphate (R01658, EC 2.5.1.1). Catalysed by farnesyl diphosphate synthase: TVAGG3_0546620 (4763758), TVAGG3_0330700 (75649997), TVAG_2v0330700, TVAG_2v0546620.
(2) Geranyl diphosphate + Isopentenyl diphosphate <=> trans,trans-Farnesyl diphosphate. Geranyl diphosphate + Isopentenyl diphosphate <=> Diphosphate + trans,trans-Farnesyl diphosphate (R02003, EC 2.5.1.10). Catalysed by farnesyl diphosphate synthase: TVAGG3_0546620, TVAGG3_0330700, TVAG_2v0330700, TVAG_2v0546620.
(3) trans,trans-Farnesyl diphosphate + Isopentenyl diphosphate <=> Geranylgeranyl diphosphate. Reaction R02061. No gene is listed for this step.

Adenine ribonucleotide biosynthesis, IMP => ADP,ATP (module M00049, partly present):
(1) IMP <=> N6-(1,2-Dicarboxyethyl)-AMP. Reaction R01135. No gene is listed for this step.
(2) N6-(1,2-Dicarboxyethyl)-AMP <=> AMP. Reaction R01083. No gene is listed for this step.
(3) AMP <=> ADP. ATP + AMP <=> 2 ADP (R00127, EC 2.7.4.3). Catalysed by adenylate kinase: TVAGG3_1038180 (4747194), TVAGG3_0644280 (4747600), TVAGG3_0238780 (4750655), TVAGG3_0043350 (4768535), TVAG_2v0043350, TVAG_2v0238780, TVAG_2v0644280, TVAG_2v1038180; adenylate kinase: TVAGG3_0538650 (4772469), TVAG_2v0538650; adenylate/nucleoside-diphosphate kinase: TVAGG3_0413570, TVAG_2v0413570.
(4) ADP <=> ATP. ATP + NDP <=> ADP + Nucleoside triphosphate (R00331, EC 2.7.4.6). Catalysed by nucleoside-diphosphate kinase: TVAGG3_0062080, TVAGG3_0973970, TVAG_2v0062080, TVAG_2v0973970; adenylate/nucleoside-diphosphate kinase: TVAGG3_0413570, TVAG_2v0413570.

Guanine ribonucleotide biosynthesis, IMP => GDP,GTP (module M00050, partly present):
(1) IMP <=> Xanthosine 5'-phosphate. Reaction R01130. No gene is listed for this step.
(2) Xanthosine 5'-phosphate <=> GMP. Reaction R01230 or R01231. No gene is listed for this step.
(3) GMP <=> GDP. ATP + GMP <=> ADP + GDP (R00332, EC 2.7.4.8). Catalysed by guanylate kinase: TVAGG3_0928040 (4749754), TVAGG3_0569550 (4752064), TVAGG3_0592730 (4759291), TVAGG3_0560790 (75660920), TVAG_2v0560790, TVAG_2v0569550, TVAG_2v0592730, TVAG_2v0928040.
(4) GDP <=> GTP. ATP + GDP <=> ADP + GTP (R00330, EC 2.7.4.6). Catalysed by nucleoside-diphosphate kinase: TVAGG3_0062080, TVAGG3_0973970, TVAG_2v0062080, TVAG_2v0973970; adenylate/nucleoside-diphosphate kinase: TVAGG3_0413570, TVAG_2v0413570.

Inositol phosphate metabolism, PI=> PIP2 => Ins(1,4,5)P3 => Ins(1,3,4,5)P4 (module M00130, partly present):
(1) 1-Phosphatidyl-D-myo-inositol <=> 1-Phosphatidyl-1D-myo-inositol 4-phosphate. ATP + 1-Phosphatidyl-D-myo-inositol <=> ADP + 1-Phosphatidyl-1D-myo-inositol 4-phosphate (R03361, EC 2.7.1.67). Catalysed by phosphatidylinositol 4-kinase A: TVAGG3_0002830 (4757023), TVAGG3_0255710 (4761469), TVAG_2v0002830, TVAG_2v0255710.
(2) 1-Phosphatidyl-1D-myo-inositol 4-phosphate <=> 1-Phosphatidyl-D-myo-inositol 4,5-bisphosphate. ATP + 1-Phosphatidyl-1D-myo-inositol 4-phosphate <=> ADP + 1-Phosphatidyl-D-myo-inositol 4,5-bisphosphate (R03469, EC 2.7.1.68). Catalysed by 1-phosphatidylinositol-4-phosphate 5-kinase: TVAGG3_1012030 (5464073), TVAG_2v1012030.
(3) 1-Phosphatidyl-D-myo-inositol 4,5-bisphosphate <=> D-myo-Inositol 1,4,5-trisphosphate. Reaction R03435. No gene is listed for this step.
(4) D-myo-Inositol 1,4,5-trisphosphate <=> 1D-myo-Inositol 1,3,4,5-tetrakisphosphate. Reaction R03433. No gene is listed for this step.

Triacylglycerol biosynthesis (module M00089, partly present):
(1) sn-Glycerol 3-phosphate <=> 1-Acyl-sn-glycerol 3-phosphate. Reaction R00851. No gene is listed for this step.
